Path2Models BMID000000142140: Fatty acid elongation
Organism: Dactylococcopsis salina PCC 8305
1 reaction and 1 gene.
The model assigns no subsystems; reactions are grouped by the KEGG pathway of their KEGG reaction, so a group may be only a fragment of its pathway. Arrows are two-way because the pipeline did not curate directions.

reaction | equation | compartment | EC | gene rule | PMID
Palmitoyl-CoA hydrolase | H2O + palmitoyl-CoA ⇌ H(+) + palmitate + CoA | intracellular | 3.1.2.2, 3.1.2.22 | Dacsa_2412 | -